1262806.0 (lanl/friendlyNets): Lysine biosynthesis
Organism: Clostridium sp. CAG:433
4 reactions and 4 genes.
The model file names no subsystems; reactions are grouped by the subsystem or pathway that their identifiers have in BiGG, VMH, KEGG or MetaCyc, so a group may be only a fragment of its pathway.

- LL-2,6-Diaminopimelate <-> meso-2,6-Diaminopimelate in the cytosol. LL-2,6-Diaminoheptanedioate 2-epimerase (EC 5.1.1.7), encoded by CDD30002.1.
- UDP-N-acetylmuramoyl-L-alanyl-D-glutamate + ATP + meso-2,6-Diaminopimelate -> ADP + Phosphate + H+ + UDP-N-acetylmuramoyl-L-alanyl-D-gamma-glutamyl-meso-2-6-diaminopimelate in the cytosol. UDP-N-acetylmuramoyl-L-alanyl-D-glutamate:(L)-meso-2,6-diaminoheptanedioate gamma-ligase (ADP-forming) (EC 6.3.2.13), encoded by CDD28599.1 or CDD28129.1.
- ATP + Ala-Ala + UDP-N-acetylmuramoyl-L-alanyl-D-gamma-glutamyl-meso-2-6-diaminopimelate -> ADP + Phosphate + H+ + UDP-N-acetylmuramoyl-L-alanyl-D-glutamyl-6-carboxy-L-lysyl-D-alanyl- D-alanine in the cytosol. UDP-N-acetylmuramoyl-L-alanyl-D-glutamyl-meso-2,6-diaminoheptanedioate:D-alanyl-D-alanine ligase(ADP-forming) (EC 6.3.2.10, 6.3.2.15), encoded by CDD28628.1.
- L-2-Amino-6-oxopimelate -> tetrahydrodipicolinate + H2O + H+ in the cytosol. rxn03012 (EC 3.5.99.-), no gene assigned.

Genes: CDD30002.1, CDD28599.1, CDD28129.1, CDD28628.1